Toluene degradation - Hyphomicrobium sp. 1Nfss2.1
KEGG pathway hyph00623
Organism: Hyphomicrobium sp. 1Nfss2.1 (Prokaryotes > Bacteria > Alphaproteobacteria > Hyphomicrobium)
The steps and any description are KEGG's general ones. This genome's genes are matched to them by orthology.
Only part of this genome's gene assignments is listed here.
Class: Metabolism > Xenobiotics biodegradation and metabolism

Reactions
Toluene => Benzyl alcohol. Benzyl alcohol + 2 Oxidized ferredoxin + H2O <=> Toluene + Oxygen + 2 Reduced ferredoxin + 2 H+ (R02550, EC 1.14.15.26). Catalysed by toluene methyl-monooxygenase: HNF_2938.
